Cardiolipin Biosynthesis CL(11:0/a-17:0/i-24:0/25:0) (SMP0186587)

Organism: Homo sapiens
Category: Metabolite Pathway / Metabolic

Description
Cardiolipin (CL) is an important component of the inner mitochondrial membrane where it constitutes about 20% of the total lipid composition. It is essential for the optimal function of numerous enzymes that are involved in mitochondrial energy metabolism (Wikipedia). Cardiolipin biosynthesis occurs mainly in the mitochondria, but there also exists an alternative synthesis route for CDP-diacylglycerol that takes place in the endoplasmic reticulum. This second route may supplement this pathway. All membrane-localized enzymes are coloured dark green in the image. First, dihydroxyacetone phosphate (or glycerone phosphate) from glycolysis is used by the cytosolic enzyme glycerol-3-phosphate dehydrogenase [NAD(+)] to synthesize sn-glycerol 3-phosphate. Second, the mitochondrial outer membrane enzyme glycerol-3-phosphate acyltransferase esterifies an acyl-group to the sn-1 position of sn-glycerol 3-phosphate to form 1-acyl-sn-glycerol 3-phosphate (lysophosphatidic acid or LPA). Third, the enzyme 1-acyl-sn-glycerol-3-phosphate acyltransferase converts LPA into phosphatidic acid (PA or 1,2-diacyl-sn-glycerol 3-phosphate) by esterifying an acyl-group to the sn-2 position of the glycerol backbone. PA is then transferred to the inner mitochondrial membrane to continue cardiolipin synthesis. Fourth, magnesium-dependent phosphatidate cytidylyltransferase catalyzes the conversion of PA into CDP-diacylglycerol. Fifth, CDP-diacylglycerol--glycerol-3-phosphate 3-phosphatidyltransferase synthesizes phosphatidylglycerophosphate (PGP). Sixth, phosphatidylglycerophosphatase and protein-tyrosine phosphatase dephosphorylates PGP to form phosphatidylglycerol (PG). Last, cardiolipin synthase catalyzes the synthesis of cardiolipin by transferring a phosphatidyl group from a second CDP-diacylglycerol to PG. It requires a divalent metal cation cofactor.

References
PMID 16678169, PMID 21173190, PMID 22409430, PMID 18238778, PMID 24549054, PMID 7772607, PMID 14702039, PMID 17974005